iYL1228 strain model KP6973: genome-scale metabolic model of Klebsiella pneumoniae strain KP6973
A strain model derived from iYL1228 by gene presence; gene names are those of the reference strain.

The model has 2160 reactions, 1658 metabolites and 1128 genes. Metabolites by compartment: cytosol 971, periplasm 398, extracellular space 289.

Subsystems (reactions, genes):
- Extracellular exchange: 289, 0
- Transport, Outer Membrane Porin: 240, 6
- Glycerophospholipid Metabolism: 192, 19
- Cofactor and Prosthetic Group Biosynthesis: 148, 133
- Tranpsort, Inner Membrane: 143, 119
- Alternate Carbon Metabolism: 132, 121
- Cell Envelope Biosynthesis: 126, 42
- Nucleotide Salvage Pathway: 116, 58
- Transport, Inner Membrane: 82, 80
- Inorganic Ion Transport and Metabolism: 59, 62
- Lipopolysaccharide Biosynthesis / Recycling: 43, 30
- Membrane Lipid Metabolism: 41, 16
- Oxidative Phosphorylation: 37, 71
- Arginine and Proline Metabolism: 33, 39
- Murein Recycling: 30, 25
- Transport, Outer Membrane: 29, 20
- Purine and Pyrimidine Biosynthesis: 24, 22
- Tyrosine, Tryptophan, and Phenylalanine Metabolism: 21, 24
- Methionine Metabolism: 21, 18
- tRNA charging: 21, 22
- Glycolysis/Gluconeogenesis: 21, 28
- Exchange: 19, 5
- Transport: 19, 3
- Valine, Leucine, and Isoleucine Metabolism: 18, 21
- Unassigned: 17, 24
- Threonine and Lysine Metabolism: 17, 20
- Fatty Acid  Biosynthesis: 15, 3
- Histidine Metabolism: 15, 14
- Vitamin B12 Metabolism: 14, 13
- Glycine and Serine Metabolism: 13, 12
- Citric Acid Cycle: 11, 14
- Cysteine Metabolism: 11, 21
- Pentose Phosphate Pathway: 10, 12
- Murein Biosynthesis: 10, 9
- Tyrosine metabolism: 9, 10
- Benzoate degradation: 8, 13
- Pyruvate Metabolism: 8, 21
- Alanine and Aspartate Metabolism: 8, 10
- Anaplerotic Reactions: 8, 8
- Inositol Metabolism: 6, 7
- Nitrogen Metabolism: 6, 4
- Purine Metabolism: 6, 9
- Pentose and Glucuronate Interconversions: 5, 5
- Methylglyoxal Metabolism: 5, 8
- Lysine Metabolism: 5, 5
- Starch and Sucrose Metabolism: 5, 9
- Folate Metabolism: 5, 4
- Glutamate Metabolism: 5, 7
- Butanoate Metabolism: 4, 2
- Glycine, Serine and threonine metabolism: 3, 1
- Biomass and maintenance functions: 3, 1
- Phenylalanine Metabolism: 3, 10
- Glycerolipid Metabolism: 2, 7
- Tranport: 2, 1
- Glyoxylate Metabolism: 2, 1
- Glycerolipid metabolism: 2, 1
- Intracellular source/sink: 2, 0
- Amino acid, ala: 1, 0
- Alanine Aspartate Metabolism: 1, 1
- Tranport, Inner Membrane: 1, 1
- Transport, Extracellular: 1, 1
- Glutamate metabolism: 1, 2
- Purine Metabolism, Transport: 1, 1
- Riboflavin Metabolism: 1, 1
- Nucleotide Metabolism: 1, 0
- Thiamine Metabolism: 1, 1
- Tryptophan metabolism: 1, 2
- Urea Cycle: 1, 3

Biomass reaction Biomass: 0.007 ADP-L-glycero-D-manno-heptose [cytosol] + 0.621 L-Alanine [cytosol] + 0.306 L-Arginine [cytosol] + 0.204 L-Asparagine [cytosol] + 0.31 L-Aspartate [cytosol] + 71.785 ATP C10H12N5O13P3 [cytosol] + 0.0013 Cardiolipin (tetrahexadecanoyl, n-C16:0) [periplasm] + 0.0004 Cardiolipin (tetrahexadec-9-enoyl, n-C16:1) [periplasm] + 0.0002 Cardiolipin (tetraoctadec-11-enoyl, n-C18:1) [periplasm] + 0.117 CTP C9H12N3O14P3 [cytosol] + 0.078 L-Cysteine [cytosol] + 0.017 DATP C10H12N5O12P3 [cytosol] + 0.022 DCTP C9H12N3O13P3 [cytosol] + 0.022 DGTP C10H12N5O13P3 [cytosol] + 0.142 DTDP-L-rhamnose [cytosol] + 0.017 DTTP C10H13N2O14P3 [cytosol] + 0.011 D-Glucosamine 6-phosphate [cytosol] + 0.251 L-Glutamine [cytosol] + 0.304 L-Glutamate [cytosol] + 0.539 Glycine [cytosol] + 0.124 GTP C10H12N5O14P3 [cytosol] + 66.5191 H2O [cytosol] + 0.089 L-Histidine [cytosol] + 0.199 L-Isoleucine [cytosol] + 0.005 3-Deoxy-D-manno-2-octulosonate [cytosol] + 0.383 L-Leucine [cytosol] + 0.0204 2,3,2'3'-Tetrakis(beta-hydroxymyristoyl)-D-glucosaminyl-1,6-beta-D-glucosamine 1,4'-bisphosphate [cytosol] + 0.239 L-Lysine [cytosol] + 0.053 D-Mannose 1-phosphate [cytosol] + 0.095 L-Methionine [cytosol] + 0.011 Two disacharide linked murein units, pentapeptide crosslinked tetrapeptide (A2pm->D-ala) (middle of chain) [periplasm] + 0.01148 Phosphatidylethanolamine (dihexadecanoyl, n-C16:0) [cytosol] + 0.02952 Phosphatidylethanolamine (dihexadecanoyl, n-C16:0) [periplasm] + 0.00364 Phosphatidylethanolamine (dihexadec-9enoyl, n-C16:1) [cytosol] + 0.00936 Phosphatidylethanolamine (dihexadec-9enoyl, n-C16:1) [periplasm] + 0.00224 Phosphatidylethanolamine (dioctadec-11-enoyl, n-C18:1) [cytosol] + 0.00576 Phosphatidylethanolamine (dioctadec-11-enoyl, n-C18:1) [periplasm] + 0.001185 Phosphatidylglycerol (dihexadecanoyl, n-C16:0) [cytosol] + 0.001015 Phosphatidylglycerol (dihexadecanoyl, n-C16:0) [periplasm] + 0.000377 Phosphatidylglycerol (dihexadec-9-enoyl, n-C16:1) [cytosol] + 0.000323 Phosphatidylglycerol (dihexadec-9-enoyl, n-C16:1) [periplasm] + 0.000215 Phosphatidylglycerol (dioctadec-11-enoyl, n-C18:1) [cytosol] + 0.000185 Phosphatidylglycerol (dioctadec-11-enoyl, n-C18:1) [periplasm] + 0.211 L-Phenylalanine [cytosol] + 0.191 L-Proline [cytosol] + 0.444 L-Serine [cytosol] + 0.265 L-Threonine [cytosol] + 0.066 L-Tryptophan [cytosol] + 0.0408 Tetradecanoate (n-C14:0) [cytosol] + 0.066 L-Tyrosine [cytosol] + 0.003 UDPglucose [cytosol] + 0.076 UDPgalactose [cytosol] + 0.001 UDPgalacturonate [cytosol] + 0.107 UTP C9H11N2O15P3 [cytosol] + 0.319 L-Valine [cytosol] => 71.7 ADP C10H12N5O10P2 [cytosol] + 71.7 H+ [cytosol] + 71.7 Phosphate [cytosol] + 0.51169 Diphosphate [cytosol]